Model Exported from COBRA Toolbox (hongzhonglu/yeast_GEM_multi_omics_analysis): Cysteine and methionine metabolism
Organism: Saccharomyces cerevisiae S288C
21 reactions and 22 genes.

reaction | equation | compartment | EC | gene rule | PMID
5'-methylthioadenosine phosphorylase | 5'-S-methyl-5'-thioadenosine + phosphate => adenine + S-methyl-5-thio-alpha-D-ribose 1-phosphate | cytoplasm | - | MEU1 [YLR017W] | -
5-methylthioribose-1-phosphate isomerase | S-methyl-5-thio-alpha-D-ribose 1-phosphate <=> S-methyl-5-thio-D-ribulose 1-phosphate | cytoplasm | - | MRI1 [YPR118W] | -
5-methylthio-5-deoxy-D-ribulose 1-phosphate dehydratase | S-methyl-5-thio-D-ribulose 1-phosphate => 5-(methylsulfanyl)-2,3-dioxopentyl phosphate + H2O | cytoplasm | - | MDE1 [YJR024C] | -
2,3-diketo-5-methylthio-1-phosphopentane degradation reaction | 5-(methylsulfanyl)-2,3-dioxopentyl phosphate + 3 H2O => 4-methylthio-2-oxobutanoate + formate + 6 H+ + phosphate | cytoplasm | - | UTR4 [YEL038W] and ADI1 [YMR009W] | -
2-keto-4-methylthiobutyrate transamination | 4-methylthio-2-oxobutanoate + L-glutamate => 2-oxoglutarate + L-methionine | cytoplasm | - | BAT1 [YHR208W] or BAT2 [YJR148W] or ARO8 [YGL202W] or ARO9 [YHR137W] | -
2-aminobutanoate:2-oxoglutarate aminotransferase | 2-oxobutanoate + L-glutamate <=> 2-oxoglutarate + 2-aminobutanoate | cytoplasm | - | - | -
methionine adenosyltransferase | ATP + H2O + L-methionine => diphosphate + phosphate + S-adenosyl-L-methionine | cytoplasm | - | SAM2 [YDR502C] or SAM1 [YLR180W] | -
diphthine synthase | 2-(3-amino-3-carboxypropyl)-L-histidine + S-adenosyl-L-methionine => 2-[3-carboxy-3-(methylammonio)propyl]-L-histidine + H+ + S-adenosyl-L-homocysteine | cytoplasm | - | DPH5 [YLR172C] | -
adenosylhomocysteinase | H2O + S-adenosyl-L-homocysteine => adenosine + L-homocysteine | cytoplasm | - | SAH1 [YER043C] | -
homocysteine S-methyltransferase | L-homocysteine + S-adenosyl-L-methionine => H+ + L-methionine + S-adenosyl-L-homocysteine | cytoplasm | - | MHT1 [YLL062C] or SAM4 [YPL273W] | -
N-Acyl-Aliphatic-L-Amino Acid Amidohydrolase | H2O + N(alpha)-acetyl-L-methionine <=> acetate + L-methionine | cytoplasm | - | - | -
methionine synthase | 5-methyltetrahydrofolate + L-homocysteine => L-methionine + THF | cytoplasm | - | MET6 [YER091C] | -
O4-succinyl-L-homoserine:hydrogen sulfide S-(3-amino-3-carboxypropyl)transferase; O-succinyl-L-homoserine succinate-lyase (adding hydrogen sulfide) | hydrogen sulfide + O-succinyl-L-homoserine <=> L-homocysteine + succinate | cytoplasm | - | STR2 [YJR130C] or HSU1 [YLL058W] or YML082W | -
O-succinylhomoserine lyase (L-cysteine) | L-cysteine + O-succinyl-L-homoserine <=> H+ + L-cystathionine + succinate | cytoplasm | - | HSU1 [YLL058W] or YML082W or CYS3 [YAL012W] | -
cystathionine g-lyase | H2O + L-cystathionine => 2-oxobutanoate + ammonium + L-cysteine | cytoplasm | - | CYS3 [YAL012W] | -
Amino-Acid N-Acetyltransferase | coenzyme A + H+ + N-acetyl-L-cysteine <=> acetyl-CoA + L-cysteine | cytoplasm | - | - | -
homoserine O-trans-acetylase | acetyl-CoA + L-homoserine => coenzyme A + O-acetyl-L-homoserine | cytoplasm | - | MET2 [YNL277W] | -
O-acetylhomoserine (thiol)-lyase | hydrogen sulfide + O-acetyl-L-homoserine => acetate + L-homocysteine | cytoplasm | - | MET17 [YLR303W] | -
O-Succinyl-L-homoserine succinate-lyase (deaminating; 2-oxobutanoate-forming) | H2O + O-succinyl-L-homoserine => 2-oxobutanoate + ammonium + H+ + succinate | cytoplasm | - | HSU1 [YLL058W] or YML082W | -
3-Sulfino-L-alanine 4-carboxy-lyase | H2O + 3-sulfino-L-alanine => H+ + L-alanine + sulphite | cytoplasm | - | - | -
L-cysteate bisulfite-lyase (deaminating) | H2O + L-cysteate => ammonium + H+ + pyruvate + sulphite | cytoplasm | - | - | -